One subsystem of Arnold2014_WT_Cntl_Loopless_Cyclic_D0 (HAHerrmann/FluxSamplingCol0Fum2), a genome-scale metabolic model of Arabidopsis thaliana: 8 reactions and 28 genes.

reaction | equation | compartment | EC | gene rule | PMID
GAP dehydrogenase | H2O, water + NADP+ + Glyceraldehyde 3-phosphate -> H+, proton + 3-Phosphoglycerate + NADPH | cytosol | 1.2.1.9 | ALDH11A3 [AT2G24270] | - Closed in the default model.
Pyr kinase | Phosphoenolpyruvate + H+, proton + ADP -> Pyruvate + ATP | cytosol | 2.7.1.40 | 4*(AT3G04050 or AT5G08570 or AT3G25960 or AT2G36580 or AT3G55650 or AT3G55810 or AT5G63680 or AT3G52990) | -
6-Phosphofructokinase | Fructose 6-phosphate + ATP -> H+, proton + Fructose 1,6-bisphosphate + ADP | cytosol | 2.7.1.11 | PFK1 [AT4G29220] or PFK2 [AT5G47810] or PFK3 [AT4G26270] or PFK6 [AT4G32840] or PFK7 [AT5G56630] | - Closed in the default model.
6-Phosphofructokinase | Fructose 6-phosphate + ATP -> H+, proton + Fructose 1,6-bisphosphate + ADP | chloroplast | 2.7.1.11 | PFK4 [AT5G61580] or PFK5 [AT2G22480] | - Closed in the default model.
GAP dehydrogenase | Glyceraldehyde 3-phosphate + NAD+ + Orthophosphate <-> NADH + 3-Phospho-D-glyceroyl phosphate + H+, proton | chloroplast | 1.2.1.12 | 4*(GAPCP-1 [AT1G79530] or GAPCP-2 [AT1G16300]) | -
Pyr kinase | H+, proton + ADP + Phosphoenolpyruvate -> Pyruvate + ATP | chloroplast | 2.7.1.40 | 4*(PKP-ALPHA [AT3G22960]) and 4*(PKP-BETA1 [AT5G52920] or PKp3 [AT1G32440]) | - Closed in the default model.
PGA mutase | 3-Phosphoglycerate <-> 2-Phosphoglycerate | chloroplast | 5.4.2.1 | AT1G22170 or PGM [AT1G78050] or iPGAM1 [AT1G09780] | -
Enolase | 2-Phosphoglycerate <-> H2O, water + Phosphoenolpyruvate | chloroplast | 4.2.1.11 | 2*(ENO1 [AT1G74030] or LOS2 [AT2G36530]) | -

Genes: ALDH11A3, PFK1, PFK2, PFK3, PFK6, PFK7, PFK4, PFK5, 4*, GAPCP-1, GAPCP-2, AT1G22170, PGM, iPGAM1, 2*, ENO1, LOS2, AT3G04050, AT5G08570, AT3G25960, AT2G36580, AT3G55650, AT3G55810, AT5G63680, AT3G52990, PKP-ALPHA, PKP-BETA1, PKp3

Subsystem: glycolysis